Glycine and Serine Metabolism in Yarrowia lipolytica CLIB122
Subsystem of Model Exported from COBRA Toolbox (Ampholyt/ppa-yli-comparison), a genome-scale metabolic model of Yarrowia lipolytica CLIB122. It holds 20 reactions and 16 genes.

- L_Alanine + Glyoxylate <=> Pyruvate + Glycine in the cytoplasm. alanine glyoxylate transaminase, encoded by COBRAProtein419.
- 5 6 7 8 Tetrahydrofolate + L_Serine <=> H2O + Glycine + 5 10 Methylenetetrahydrofolate in the cytoplasm. glycine hydroxymethyltransferase reversible (EC 2.1.2.1), encoded by COBRAProtein322 and COBRAProtein416.
- ATP + Glycine + tRNA Gly => AMP + Diphosphate + Glycyl tRNA Gly in the cytoplasm. Glycyl tRNA synthetase (EC 6.1.1.14), encoded by COBRAProtein404.
- H + Nicotinamide adenine dinucleotide phosphate reduced + L Aspartate 4 semialdehyde => NADP+ + L_Homoserine in the cytoplasm. homoserine dehydrogenase NADP irreversible, encoded by COBRAProtein235.
- ATP + L_Homoserine => H + ADP + O Phospho L homoserine in the cytoplasm. homoserine kinase (EC 2.7.1.39), encoded by COBRAProtein570.
- NAD+ + 3 Phospho D glycerate => H + Nicotinamide adenine dinucleotide reduced + 3_Phosphohydroxypyruvate in the cytoplasm. phosphoglycerate dehydrogenase (EC 1.1.1.95), encoded by COBRAProtein560.
- L_Glutamate + 3_Phosphohydroxypyruvate => 2_Oxoglutarate + O Phospho L serine in the cytoplasm. phosphoserine transaminase (EC 2.6.1.52), encoded by COBRAProtein541.
- H2O + O Phospho L serine => Phosphate + L_Serine in the cytoplasm. phosphoserine phosphatase L serine (EC 3.1.3.3), encoded by COBRAProtein139.
- L_Homocysteine + L_Serine => H2O + L_Cystathionine in the cytoplasm. cystathionine beta synthase (EC 4.2.1.22), encoded by COBRAProtein291.
- L_Serine => Pyruvate + Ammonium in the cytoplasm. L serine deaminase (EC 4.3.1.15, 4.3.1.17, 4.3.1.19), encoded by COBRAProtein386.
- ATP + L_Serine + tRNA Ser => AMP + Diphosphate + L Seryl tRNA Ser in the cytoplasm. Seryl tRNA synthetase (EC 6.1.1.11), encoded by COBRAProtein76 or COBRAProtein519.
- 5 6 7 8 Tetrahydrofolate + L_Serine <=> H2O + Glycine + 5 10 Methylenetetrahydrofolate in the mitochondrion. glycine hydroxymethyltransferase reversible mitochondrial (EC 2.1.2.1), encoded by COBRAProtein322 and COBRAProtein416.
- H + Lipoamide + Glycine <=> CO2 + S_aminomethyldihydrolipoamide in the mitochondrion. glycine cleavage complex lipoamide mitochondrial (EC 1.4.4.2), encoded by COBRAProtein19.
- S_aminomethyldihydrolipoamide + 5 6 7 8 Tetrahydrofolate => Dihydrolipoamide + 5 10 Methylenetetrahydrofolate + Ammonium in the mitochondrion. glycine cleavage system lipoamide irreversible mitochondrial (EC 2.1.2.10), encoded by COBRAProtein520.
- NAD+ + Dihydrolipoamide => H + Nicotinamide adenine dinucleotide reduced + Lipoamide in the mitochondrion. glycine cleavage complex lipoamide mitochondrial (EC 1.8.1, 1.8.1.4), encoded by COBRAProtein315.
- H + Glycine + Lipoylprotein <=> CO2 + S_Aminomethyldihydrolipoylprotein in the mitochondrion. glycine cleavage complex lipoylprotein mitochondrial (EC 1.4.4.2), encoded by COBRAProtein19.
- 5 6 7 8 Tetrahydrofolate + S_Aminomethyldihydrolipoylprotein => 5 10 Methylenetetrahydrofolate + Ammonium + Dihydrolipolprotein in the mitochondrion. glycine cleavage complex lipoylprotein irreversible mitochondrial (EC 2.1.2.10), encoded by COBRAProtein520.
- NAD+ + Dihydrolipolprotein <=> H + Nicotinamide adenine dinucleotide reduced + Lipoylprotein in the mitochondrion. glycine cleavage complex lipoylprotein mitochondrial (EC 1.8.1.4), encoded by COBRAProtein315.
- NAD+ + Glycine + 5 6 7 8 Tetrahydrofolate => Nicotinamide adenine dinucleotide reduced + CO2 + 5 10 Methylenetetrahydrofolate + Ammonium in the mitochondrion. glycine cleavage system mitochondrial (EC 1.4.4.2, 1.8.1.4, 2.1.2.10), encoded by COBRAProtein520.
- H + L Aspartate 4 semialdehyde + Nicotinamide adenine dinucleotide reduced => NAD+ + L_Homoserine in the cytoplasm. homoserine dehydrogenase NADH irreversible (EC 1.1.1.3), encoded by COBRAProtein235.